Pathway: Glycerophospholipid metabolism - Staphylococcus aureus subsp. aureus ST228/16035 (MRSA)
KEGG pathway sauq00564
Organism: Staphylococcus aureus subsp. aureus ST228/16035 (MRSA) (Prokaryotes > Bacteria > Bacilli > Staphylococcus)
The steps and any description are KEGG's general ones. This genome's genes are matched to them by orthology.
Class: Metabolism > Lipid metabolism

## Reactions
* Phosphatidate => CDP-diacylglycerol. CTP + Phosphatidate <=> Diphosphate + CDP-diacylglycerol (R01799, EC 2.7.7.41). Catalysed by phosphatidate cytidylyltransferase: cdsA (SAI4T8_1009040).
* 1,2-Diacyl-sn-glycerol => Phosphatidate. ATP + 1,2-Diacyl-sn-glycerol <=> ADP + Phosphatidate (R02240, EC 2.7.1.107). Catalysed by diacylglycerol kinase (ATP): SAI4T8_1014400.
* sn-Glycero-3-phosphocholine => sn-Glycerol 3-phosphate + Choline. sn-Glycero-3-phosphocholine + H2O <=> Choline + sn-Glycerol 3-phosphate (R01030, EC 3.1.4.46). Catalysed by glycerophosphoryl diester phosphodiesterase: SAI4T8_1000260, glpQ1 (SAI4T8_1001740), SAI4T8_1007960, SAI4T8_1012590, glpQ (SAI4T8_1006700).
* sn-Glycerol 3-phosphate <=> Glycerone phosphate. sn-Glycerol 3-phosphate + NAD+ <=> Glycerone phosphate + NADH + H+ (R00842, EC 1.1.1.94). Catalysed by glycerol-3-phosphate dehydrogenase (NAD(P)+): gpsA (SAI4T8_1010660).
* 1-Acyl-sn-glycerol 3-phosphate => Phosphatidate. Phosphatidate + CoA <=> 1-Acyl-sn-glycerol 3-phosphate + Acyl-CoA (R02241, EC 2.3.1.51). Catalysed by 1-acyl-sn-glycerol-3-phosphate acyltransferase: SAI4T8_1012650.
* sn-Glycerol 1-phosphate => Heptaprenylglyceryl phosphate. sn-Glycerol 1-phosphate + all-trans-Heptaprenyl diphosphate <=> Heptaprenylglyceryl phosphate + Diphosphate (R12699, EC 2.5.1.-). Catalysed by heptaprenylglyceryl phosphate synthase: pcrB (SAI4T8_1014470).
* Heptaprenylglycerol => Diacetylheptaprenylglycerol. Heptaprenylglycerol + 2 Acetyl-CoA <=> Diacetylheptaprenylglycerol + 2 CoA (R12701, EC 2.3.1.-). Catalysed by heptaprenylglycerol acetyltransferase: SAI4T8_1005950.
* sn-Glycerol 3-phosphate <=> Glycerone phosphate. sn-Glycerol 3-phosphate + NADP+ <=> Glycerone phosphate + NADPH + H+ (R00844, EC 1.1.1.94). Catalysed by glycerol-3-phosphate dehydrogenase (NAD(P)+): gpsA.
* sn-Glycerol 3-phosphate <=> Glycerone phosphate. sn-Glycerol 3-phosphate + FAD <=> Glycerone phosphate + FADH2 (R00848, EC 1.1.5.3). Catalysed by glycerol-3-phosphate dehydrogenase: glpD (SAI4T8_1009360).
* sn-Glycerol 3-phosphate => 1-Acyl-sn-glycerol 3-phosphate. Acyl phosphate + sn-Glycerol 3-phosphate <=> 1-Acyl-sn-glycerol 3-phosphate + Orthophosphate (R12241, EC 2.3.1.275). Catalysed by acyl phosphate:glycerol-3-phosphate acyltransferase: plsY (SAI4T8_1009710).
* sn-Glycero-3-phosphoethanolamine => Ethanolamine + sn-Glycerol 3-phosphate. sn-Glycero-3-phosphoethanolamine + H2O <=> Ethanolamine + sn-Glycerol 3-phosphate (R01470, EC 3.1.4.46). Catalysed by glycerophosphoryl diester phosphodiesterase: SAI4T8_1000260, glpQ1, SAI4T8_1007960, SAI4T8_1012590, glpQ.
* CDP-diacylglycerol => Phosphatidylglycerophosphate. CDP-diacylglycerol + sn-Glycerol 3-phosphate <=> CMP + Phosphatidylglycerophosphate (R01801, EC 2.7.8.5). Catalysed by CDP-diacylglycerol---glycerol-3-phosphate 3-phosphatidyltransferase: SAI4T8_1009220.
* Phosphatidylglycerol => Cardiolipin. 2 Phosphatidylglycerol <=> Cardiolipin + Glycerol (R07390, EC 2.7.8.-). Catalysed by cardiolipin synthase A/B: cls1 (SAI4T8_1009450), cls (SAI4T8_1015390).

## Other genes on the map
* SAI4T8_1012970: Lysophospholipase homolog [K01048; EC 3.1.1.5]

## Compounds on the reference map, across all species
Acyl-CoA; L-Serine; Acetaldehyde; sn-Glycerol 3-phosphate; Glycerone phosphate; Choline; Phosphatidylcholine; Ethanolamine; CDP-diacylglycerol; CDP-choline; Phosphatidylglycerol; Ethanolamine phosphate; Phosphatidylethanolamine; Phosphatidate; CDP-glycerol; CDP-ethanolamine; Choline phosphate; sn-Glycerol 1-phosphate; 1,2-Diacyl-sn-glycerol; sn-Glycero-3-phosphocholine; 1-Acyl-sn-glycerol 3-phosphate; 1-Phosphatidyl-D-myo-inositol; N-Methylethanolamine phosphate; sn-Glycero-3-phosphoethanolamine; Phosphatidyl-N-methylethanolamine; Acetylcholine; Phosphatidylserine; Acylglycerone phosphate; 1-Acylglycerophosphoinositol; L-Serine-phosphoethanolamine; Phosphatidylglycerophosphate; 2-Acyl-sn-glycerol 3-phosphate; 1-Acyl-sn-glycero-3-phosphocholine; 2-Acyl-sn-glycero-3-phosphocholine; Phosphatidyl-N-dimethylethanolamine; 1-Acyl-sn-glycero-3-phosphoethanolamine; 3-(O-Geranylgeranyl)-sn-glycerol 1-phosphate; 2,3-Bis-(O-geranylgeranyl)-sn-glycerol 1-phosphate; 2-Acyl-sn-glycero-3-phosphoethanolamine; 2-Acyl-sn-glycero-3-phosphoserine; Aminoacyl-phosphatidylglycerol; Cardiolipin; Triethanolamine; Diethanolamine; Phosphodimethylethanolamine; CDP-2,3-bis-(O-geranylgeranyl)-sn-glycerol; 1-Acyl-sn-glycero-3-phosphoserine; 1-Acyl-sn-glycero-3-phosphoglycerol; Monolysocardiolipin; Diacylglycerylhomoserine; Diacylglyceryl-N,N,N-trimethylhomoserine; 2,3-Bis-(O-geranylgeranyl)-sn-glycero-1-phospho-L-serine; 2,3-Bis-(O-phytanyl)-sn-glycerol 1-phosphate; Heptaprenylglyceryl phosphate; Heptaprenylglycerol; Diacetylheptaprenylglycerol

## Related pathways
* Glycolysis / Gluconeogenesis; Glycine, serine and threonine metabolism; Glycerolipid metabolism; Inositol phosphate metabolism; Pyruvate metabolism
